MJR8396C (wtscott31/megasphaera-mjr8396c-gem): beta-alanine biosynthesis II
Organism: an organism or community that the file does not name
8 reactions and 9 genes.

- L-Alanine + 3-Oxopropanoate <=> Pyruvate + beta-Alanine in the cytosol. L-Alanine:3-oxopropanoate aminotransferase (EC 2.6.1.18), encoded by KQ958161_1_21. KEGG R00907; MetaNetX MNXR95865.
- L-Alanine + 3-Oxo-2-methylpropanoate <=> Pyruvate + L-3-Amino-isobutyrate in the cytosol. L-Alanine:3-oxopropanoate aminotransferase (EC 2.6.1.18), encoded by KQ958161_1_21.
- 2 H+ + FAD + Propionyl-CoA => Acrylyl-CoA + FADH2 in the cytosol. Propanoyl-CoA:(acceptor) 2,3-oxidoreductase (EC 1.3.8.1), encoded by KQ958147_1_32 or KQ958153_1_54 or KQ958179_1_44 or KQ958192_1_5 or KQ958207_1_70 or KQ958209_1_24 or KQ958210_1_46. KEGG R00924; MetaNetX MNXR103101.
- 3-Hydroxypropanoyl-CoA <=> H2O + Acrylyl-CoA in the cytosol. 3-Hydroxypropionyl-CoA hydro-lyase (EC 4.2.1.116), encoded by KQ958153_1_23. KEGG R03045; MetaNetX MNXR100691.
- FADH2 + Crotonyl-CoA => H+ + FAD + Butyryl-CoA in the cytosol. Butanoyl-CoA:oxygen 2-oxidoreductase (EC 1.3.8.1), encoded by KQ958147_1_32 or KQ958153_1_54 or KQ958179_1_44 or KQ958192_1_5 or KQ958207_1_70 or KQ958209_1_24 or KQ958210_1_46. KEGG R01175; MetaNetX MNXR95302.
- O2 + 2 Isobutyryl-CoA => 2 H2O + 2 Methacrylyl-CoA in the cytosol. 2-Methylpropanoyl-CoA:oxygen 2,3-oxidoreductase (EC 1.3.8.1), encoded by KQ958147_1_32 or KQ958153_1_54 or KQ958179_1_44 or KQ958192_1_5 or KQ958207_1_70 or KQ958209_1_24 or KQ958210_1_46.
- O2 + 2 2-Methylbutyryl-CoA => 2 H2O + 2 Tiglyl-CoA in the cytosol. (S)-2-methylbutanoyl-CoA:oxygen 2,3-oxidoreductase (EC 1.3.8.1), encoded by KQ958147_1_32 or KQ958153_1_54 or KQ958179_1_44 or KQ958192_1_5 or KQ958207_1_70 or KQ958209_1_24 or KQ958210_1_46.
- H+ + FAD + Hexanoyl-CoA <=> FADH2 + (2E)-Hexenoyl-CoA in the cytosol. Hexanoyl-CoA:(acceptor) 2,3-oxidoreductase (EC 1.3.8.1), encoded by KQ958147_1_32 or KQ958153_1_54 or KQ958179_1_44 or KQ958192_1_5 or KQ958207_1_70 or KQ958209_1_24 or KQ958210_1_46. KEGG R04751; MetaNetX MNXR109093.